One subsystem of bin_7_unicycler (gzampieri/coco_paper), a genome-scale metabolic model of an organism or community that the file does not name: 3 reactions.
The model file names no subsystems; reactions are grouped by the subsystem or pathway that their identifiers have in BiGG, VMH, KEGG or MetaCyc, so a group may be only a fragment of its pathway.

- Adenosine 5'-phosphosulfate + Reduced thioredoxin => AMP + 2 H+ + Sulfite + Oxidized thioredoxin in the cytosol. Adenosine 5'-phosphosulfate reductase; (EC 1.8.4.10), no gene assigned.
- 8 H+ + Sulfite + 3 Ferredoxin (reduced form 4:2) => 3 H2O + Hydrogen sulfide + 3 Ferredoxin (oxidized form 4:2) in the cytosol. Sulfite reductase (ferredoxin dependent), no gene assigned.
- 3 H2O + 3 Nicotinamide adenine dinucleotide phosphate + Methanethiol <=> 4 H+ + Methanesulfonate + 3 Nicotinamide adenine dinucleotide phosphate - reduced in the cytosol. Metanesulfonate reductase  NADPH2 (EC 1.8.2.2), no gene assigned.

Subsystem: Sulfur metabolism